One subsystem of Gut microbiome atlas model msp_0180, a genome-scale metabolic model of Blautia coccoides == Blautia producta (metagenomic species pangenome msp_0180): 9 reactions.
The model file names no subsystems; reactions are grouped by the subsystem or pathway that their identifiers have in BiGG, VMH, KEGG or MetaCyc, so a group may be only a fragment of its pathway.

1. butyraldehyde:NAD+ oxidoreductase (CoA-acetylating), EC 1.2.1.10, 1.2.1.57
   NAD + CoA + Butanal => NADH + H+ + Butyryl-CoA  (cytosol)

2. 4-Hydroxybutanoate:NAD+ oxidoreductase, EC 1.1.1.61
   NADH + H+ + 4-Oxobutanoate => NAD + 4-Hydroxybutanoate  (cytosol)

3. acetyl-CoA: 4-hydroxybutanoate CoA transferase, EC 2.8.3.-
   Acetyl-CoA + 4-Hydroxybutanoate <=> Acetate + 4-Hydroxybutyryl-CoA  (cytosol)

4. 4-hydroxybutyryl-CoA dehydratase, EC 4.2.1.120
   4-Hydroxybutyryl-CoA <=> H2O + 3-Butenoyl-CoA  (cytosol)

5. Vinylacetyl-CoA delta3-delta2-isomerase, EC 5.3.3.3
   3-Butenoyl-CoA <=> Crotonyl-CoA  (cytosol)

6. ATP:butyrate 1-phosphotransferase, EC 2.7.2.7
   ADP + Butanoylphosphate => ATP + H+ + Butyrate  (cytosol)

7. Acetoin:NAD+ oxidoreductase, EC 1.1.1.5, 1.1.1.4
   NADH + H+ + DTYL => NAD + ACTN  (cytosol)

8. (S,S)-Butane-2,3-diol:NAD+ oxidoreductase, EC 1.1.1.76
   NADH + H+ + ACTN => NAD + (S,S)-2,3-Butanediol  (cytosol)

9. 3-Butyn-1-al:NAD+ oxidoreductase, EC 1.2.1.3
   H2O + NAD + 3-Butyn-1-al => NADH + 2 H+ + 3-Butynoate  (cytosol)

Subsystem: Butanoate metabolism